AGORA2 Enterococcus faecalis B4568: Cell wall biosynthesis
Organism: Enterococcus faecalis B4568
64 reactions and 29 genes.

1. CDP-glycerol polyglycerophosphate glycerophosphotransferase
   N-Acetyl-beta-D-mannosaminyl-1,4-N-acetyl-D- glucosaminyldiphosphoundecaprenol + 45 CDPglycerol <=> 45 CMP + 45 proton + Prenol-45n teichoic acid  (cytosol)
   Genes: SQK_RS16325 and SQK_RS10255

2. D-alanine-polyphosphoribitol ligase
   45 D-alanine + 45 ATP + Prenol-45n teichoic acid => 45 AMP + 45 Water + 45 Diphosphate + Prenol-45n teichoic acid-alanine substituted  (cytosol)
   Genes: SQK_RS17320 and SQK_RS17335 and SQK_RS17325 and SQK_RS17330

3. Teichoic acid D-alanine substituted export
   Peptidoglycan polymer (n-1 subunits) + Prenol-45n teichoic acid-alanine substituted <=> glycerol teichoic acid (n=45), linked, D-ala substituted + Undecaprenyl phosphate  (cytosol)
   Genes: (SQK_RS15110 or SQK_RS16285) and (SQK_RS16290 or SQK_RS15105)

4. UDP-N-acetylglucosamine:undecaprenylphosphate N-acetylglucosamine -1-phosphate transferase, EC 2.7.8.33
   UDP-N-acetyl-alpha-D-glucosamine(2-) + Undecaprenyl phosphate => UMP + Undecaprenyl diphospho N-acetyl-glucosamine  (cytosol)
   Genes: SQK_RS15170

5. Minor teichoic acid synthesis (n=30)
   Water + 30 UDP-N-acetyl-D-galactosamine(2-) + 30 UDPglucose <=> minor teichoic acid (acetylgalactosamine glucose phosphate, n=30) + 30 UDP + 30 UMP  (cytosol)

6. phospho-N-acetylmuramoyl-pentapeptide-transferase (gamma-glutamate), EC 2.7.8.13
   UDP-N-acetylmuramoyl-L-alanyl-gamma-D-glutamyl-L-lysyl-D-alanyl-D-alanine + Undecaprenyl phosphate => Undecaprenyl-diphospho-N-acetylmuramoyl-L-alanyl-gamma-D-glutamyl-L-lysyl-D-alanyl-D-alanine + UMP  (cytosol)
   Genes: SQK_RS09290

7. UDP-N-acetylglucosamine-N-acetylmuramyl-(pentapeptide)pyrophosphoryl-undecaprenol N-acetylglucosamine transferase, EC 2.4.1.227
   Undecaprenyl-diphospho-N-acetylmuramoyl-L-alanyl-gamma-D-glutamyl-L-lysyl-D-alanyl-D-alanine + UDP-N-acetyl-alpha-D-glucosamine(2-) => proton + Undecaprenyl-diphospho-N-acetylmuramoyl-(N-acetylglucosamine)-L-alanyl-gamma-D-glutamyl-L-lysyl-D-alanyl-D-alanine + UDP  (cytosol)
   Genes: SQK_RS09300

8. glutamine synthetase (uaaGgla), EC 6.3.1.2
   ATP + Ammonium + Undecaprenyl-diphospho-N-acetylmuramoyl-(N-acetylglucosamine)-L-alanyl-gamma-D-glutamyl-L-lysyl-D-alanyl-D-alanine => ADP + proton + hydrogenphosphate + Undecaprenyl-diphospho-N-acetylmuramoyl-(N-acetylglucosamine)-L-alanyl-D-isoglutaminyl-L-lysyl-D-alanyl-D-alanine  (cytosol)
   Genes: SQK_RS14995

9. phospho-N-acetylmuramoyl-pentapeptide-transferase (meso-2,6-diaminopimelate), EC 2.7.8.13
   Undecaprenyl phosphate + UDP-N-acetylmuramoyl-L-alanyl-D-glutamyl-meso-2,6-diaminopimeloyl-D-alanyl-D-alanine => Undecaprenyl-diphospho-N-acetylmuramoyl-L-alanyl-D-glutamyl-meso-2,6-diaminopimeloyl-D-alanyl-D-alanine + UMP  (cytosol)
   Genes: SQK_RS09290

10. UDP-N-acetylglucosamine-N-acetylmuramyl-(pentapeptide)pyrophosphoryl-undecaprenol N-acetylglucosamine transferase, EC 2.4.1.227
   UDP-N-acetyl-alpha-D-glucosamine(2-) + Undecaprenyl-diphospho-N-acetylmuramoyl-L-alanyl-D-glutamyl-meso-2,6-diaminopimeloyl-D-alanyl-D-alanine => proton + Undecaprenyl-diphospho-N-acetylmuramoyl-(N-acetylglucosamine)-L-ala-D-glu-meso-2,6-diaminopimeloyl-D-ala-D-ala + UDP  (cytosol)
   Genes: SQK_RS09300

11. glutamine synthetase (uaagmda), EC 6.3.1.2
   ATP + Ammonium + Undecaprenyl-diphospho-N-acetylmuramoyl-(N-acetylglucosamine)-L-ala-D-glu-meso-2,6-diaminopimeloyl-D-ala-D-ala => ADP + proton + hydrogenphosphate + Undecaprenyl-diphospho-N-acetylmuramoyl-(N-acetylglucosamine)-L-alanyl-D-glutaminyl-meso-2,6-diaminopimeloyl-D-alanyl-D-alanine  (cytosol)
   Genes: SQK_RS14995

12. Peptidoglycan subunit synthesis
   Peptidoglycan polymer (n-1 subunits) + proton + Undecaprenyl-diphospho-N-acetylmuramoyl-(N-acetylglucosamine)-L-ala-D-glu-meso-2,6-diaminopimeloyl-D-ala-D-ala => Peptidoglycan polymer (n subunits) + Carbon dioxide + Undecaprenyl diphosphate  (cytosol)
   Genes: SQK_RS12985 or SQK_RS10135 or SQK_RS07820

13. undecaprenyl-diphosphatase, EC 3.6.1.27
   Water + Undecaprenyl diphosphate => proton + hydrogenphosphate + Undecaprenyl phosphate  (cytosol)
   Genes: SQK_RS16070

14. Teichoic acid glucose substituted export
   Peptidoglycan polymer (n-1 subunits) + Prenol-45n teichoic acid-glucose substituted <=> glycerol teichoic acid (n=45), linked, glucose substituted + Undecaprenyl phosphate  (cytosol)
   Genes: (SQK_RS15105 or SQK_RS16290) and (SQK_RS15110 or SQK_RS16285)

15. Teichoic acid unsubstituted export
   Peptidoglycan polymer (n-1 subunits) + Prenol-45n teichoic acid <=> glycerol teichoic acid (n=45), linked, unsubstituted + Undecaprenyl phosphate  (cytosol)
   Genes: (SQK_RS15105 or SQK_RS16290) and (SQK_RS16285 or SQK_RS15110)

16. Polyglycerol-phosphate alpha-glucosyltransferase
   Prenol-45n teichoic acid + 45 UDPglucose <=> 45 proton + Prenol-45n teichoic acid-glucose substituted + 45 UDP  (cytosol)

17. Ethanolamine ammonia-lyase, EC 4.3.1.7
   Ethanolamine => Acetaldehyde + Ammonium  (cytosol)
   Genes: SQK_RS12460 or SQK_RS12455

18. glucosamine-1-phosphate N-acetyltransferase, EC 2.3.1.157
   Acetyl-CoA + D-Glucosamine 1-phosphate => N-Acetyl-D-glucosamine 1-phosphate + Coenzyme A + proton  (cytosol)
   Genes: 1157407.3.102_5_4.peg

19. glutamine synthetase (uaaAgld), EC 6.3.1.2
   ATP + Ammonium + Undecaprenyl-diphospho-N-acetylmuramoyl-(N-acetylglucosamine)-L-alanyl-D-glutamyl-L-lysyl-D-alanyl-D-alanine => ADP + proton + hydrogenphosphate + Undecaprenyl-diphospho-N-acetylmuramoyl-(N-acetylglucosamine)-L-alanyl-D-glutaminyl-L-lysyl-D-alanyl-D-alanine  (cytosol)
   Genes: SQK_RS14995

20. Hexadecanoyl(palmitoyl)-glycerol-3-phosphate O-acyltransferase
   Glycerol 3-phosphate + fa6coa,Iso-C16:0 CoA Isohexadecanoyl-CoA <=> 1-hexadecanoyl-sn-glycerol 3-phosphate + Coenzyme A  (cytosol)
   Genes: SQK_RS19515 and SQK_RS12515

21. isoheptadecanoyl-UDP-glucosyltransferase (monoglucosyl)
   1,2-Diisoheptadecanoyl-sn-glycerol + UDPglucose <=> proton + Monoglucosyl-1,2 diisoheptadecanoylglycerol + UDP  (cytosol)

22. isoheptadecanoyl-UDP-glucosyltransferase (diglucosyl)
   Monoglucosyl-1,2 diisoheptadecanoylglycerol + UDPglucose <=> Diglucosyl-1,2 diisoheptadecanoylglycerol + proton + UDP  (cytosol)

23. isoheptadecanoyl-lipoteichoic acid synthesis (n=24), linked, unsubstituted, EC 2.7.8.12
   24 CDPglycerol + Diglucosyl-1,2 diisoheptadecanoylglycerol <=> 24 CMP + 24 proton + Isoheptadecanoyllipoteichoic acid (n=24), linked, unsubstituted  (cytosol)
   Genes: SQK_RS16325

24. Isoheptadecanoyl-lipoteichoic acid synthesis n=24 linked glucose substituted
   Isoheptadecanoyllipoteichoic acid (n=24), linked, unsubstituted + 24 UDPglucose <=> 24 proton + Isoheptadecanoyllipoteichoic acid (n=24), linked, glucose substituted + 24 UDP  (cytosol)

25. Isoheptadecanoyl-lipoteichoic acid synthesis n=24 unlinked D-alanine substituted
   24 D-alanine + 24 ATP + Isoheptadecanoyllipoteichoic acid (n=24), linked, unsubstituted => 24 AMP + 24 Water + Isoheptadecanoyllipoteichoic acid (n=24), linked, D-alanine substituted + 24 Diphosphate  (cytosol)
   Genes: SQK_RS17320

26. isoheptadecanoyl-lipoteichoic acid synthesis (n=24), linked, N-acetylglucosamine substituted, EC 2.7.8.-
   Isoheptadecanoyllipoteichoic acid (n=24), linked, unsubstituted + 24 UDP-N-acetyl-alpha-D-glucosamine(2-) <=> 24 proton + Isoheptadecanoyllipoteichoic acid (n=24), linked, N-acetyl-D-glucosamine + 24 UDP  (cytosol)
   Genes: SQK_RS15170

27. phosphoglucosamine mutase, EC 5.4.2.10
   D-Glucosamine 1-phosphate <=> D-Glucosamine 6-phosphate  (cytosol)
   Genes: 1157407.3.2091_3.peg

28. Stearoyl-glycerol-3-phosphate O-acyltransferase
   Glycerol 3-phosphate + Stearoyl-CoA (n-C18:0CoA) => 1-octadecanoyl-sn-glycerol 3-phosphate + Coenzyme A  (cytosol)
   Genes: SQK_RS19515 and SQK_RS12515

29. Stearoyl-UDP-glucosyltransferase monoglucosyl
   1,2-Diacyl-sn-glycerol (dioctadecanoyl, n-C18:0) + UDPglucose => proton + Monoglucosyl-1,2 distearoylglycerol + UDP  (cytosol)

30. Stearoyl-UDP-glucosyltransferase diglucosyl
   Monoglucosyl-1,2 distearoylglycerol + UDPglucose => Diglucosyl-1,2 distearoylglycerol + proton + UDP  (cytosol)

31. stearoyl-lipoteichoic acid synthesis (n=24), linked, unsubstituted, EC 2.7.8.12
   24 CDPglycerol + Diglucosyl-1,2 distearoylglycerol <=> 24 CMP + 24 proton + Stearoyllipoteichoic acid (n=24), linked, unsubstituted  (cytosol)
   Genes: SQK_RS16325

32. Stearoyl-lipoteichoic acsd synthesis n=24 linked glucose substituted
   Stearoyllipoteichoic acid (n=24), linked, unsubstituted + 24 UDPglucose <=> 24 proton + Stearoyllipoteichoic acid (n=24), linked, glucose substituted + 24 UDP  (cytosol)

33. Stearoyl-lipoteichoic acid synthesis n=24 unlinked D-alanine substituted
   24 D-alanine + 24 ATP + Stearoyllipoteichoic acid (n=24), linked, unsubstituted => 24 AMP + 24 Water + 24 Diphosphate + Stearoyllipoteichoic acid (n=24), linked, D-alanine substituted  (cytosol)
   Genes: SQK_RS17320

34. stearoyl-lipoteichoic acid synthesis (n=24), linked, N-acetylglucosamine substituted, EC 2.7.8.-
   Stearoyllipoteichoic acid (n=24), linked, unsubstituted + 24 UDP-N-acetyl-alpha-D-glucosamine(2-) <=> 24 proton + Stearoyllipoteichoic acid (n=24), linked, N-acetyl-D-glucosamine + 24 UDP  (cytosol)
   Genes: SQK_RS15170

35. Tetradecanoyl-CoA(myristoyl)-glycerol-3-phosphate O-acyltransferase
   Glycerol 3-phosphate + Tetradecanoyl-CoA (n-C14:0CoA) <=> 1-tetradecanoyl-sn-glycerol 3-phosphate + Coenzyme A  (cytosol)
   Genes: SQK_RS19515 and SQK_RS12515

36. DTDP-4-Dehydrorhamnose 3, 5-Epimerase, EC 5.1.3.13
   dTDP-4-dehydro-6-deoxy-alpha-D-glucose(2-) => dTDP-4-dehydro-6-deoxy-L-mannose(2-)  (cytosol)
   Genes: SQK_RS15145

37. myristoyl-lipoteichoic acid synthesis (n=24), linked, unsubstituted, EC 2.7.8.12
   24 CDPglycerol + Diglucosyl-1,2 dimyristoylglycerol <=> 24 CMP + 24 proton + Myristoyllipoteichoic acid (n=24), linked, unsubstituted  (cytosol)
   Genes: SQK_RS16325

38. Myristoyl-lipoteichoic acid synthesis n=24 unlinked D-alanine substituted
   24 D-alanine + 24 ATP + Myristoyllipoteichoic acid (n=24), linked, unsubstituted => 24 AMP + 24 Water + Myristoyllipoteichoic acid (n=24), linked, D-alanine substituted + 24 Diphosphate  (cytosol)
   Genes: SQK_RS17320

39. myristoyl-lipoteichoic acid synthesis (n=24), linked, N-acetylglucosamine substituted, EC 2.7.8.-
   Myristoyllipoteichoic acid (n=24), linked, unsubstituted + 24 UDP-N-acetyl-alpha-D-glucosamine(2-) <=> 24 proton + Myristoyllipoteichoic acid (n=24), linked, N-acetyl-D-glucosamine + 24 UDP  (cytosol)
   Genes: SQK_RS15170

40. palmitoyl-lipoteichoic acid synthesis (n=24), linked, unsubstituted, EC 2.7.8.12
   24 CDPglycerol + Diglucosyl-1,2 dipalmitoylglycerol <=> 24 CMP + 24 proton + Palmitoyllipoteichoic acid (n=24), linked, unsubstituted  (cytosol)
   Genes: SQK_RS16325

41. Palmitoyl-lipoteichoic acid synthesis n=24 unlinked D-alanine substituted
   24 D-alanine + 24 ATP + Palmitoyllipoteichoic acid (n=24), linked, unsubstituted => 24 AMP + 24 Water + Palmitoyllipoteichoic acid (n=24), linked, D-alanine substituted + 24 Diphosphate  (cytosol)
   Genes: SQK_RS17320

42. palmitoyl-lipoteichoic acid synthesis (n=24), linked, N-acetylglucosamine substituted, EC 2.7.8.-
   Palmitoyllipoteichoic acid (n=24), linked, unsubstituted + 24 UDP-N-acetyl-alpha-D-glucosamine(2-) <=> 24 proton + Palmitoyllipoteichoic acid (n=24), linked, N-acetyl-D-glucosamine + 24 UDP  (cytosol)
   Genes: SQK_RS15170

43. anteisopentadecanoyl-lipoteichoic acid synthesis (n=24), linked, unsubstituted, EC 2.7.8.12
   24 CDPglycerol + Diglucosyl-1,2 dianteisopentadecanoylglycerol <=> Anteisopentadecanoyllipoteichoic acid (n=24), linked, unsubstituted + 24 CMP + 24 proton  (cytosol)
   Genes: SQK_RS16325

44. Anteisopentadecanoyl-lipoteichoic acid synthesis n=24 unlinked D-alanine substituted
   Anteisopentadecanoyllipoteichoic acid (n=24), linked, unsubstituted + 24 D-alanine + 24 ATP => Anteisopentadecanoyllipoteichoic acid (n=24), linked, D-alanine substituted + 24 AMP + 24 Water + 24 Diphosphate  (cytosol)
   Genes: SQK_RS17320

45. anteisopentadecanoyl-lipoteichoic acid synthesis (n=24), linked, N-acetylglucosamine substituted, EC 2.7.8.-
   Anteisopentadecanoyllipoteichoic acid (n=24), linked, unsubstituted + 24 UDP-N-acetyl-alpha-D-glucosamine(2-) <=> Anteisopentadecanoyllipoteichoic acid (n=24), linked, N-acetyl-D-glucosamine + 24 proton + 24 UDP  (cytosol)
   Genes: SQK_RS15170

46. anteisoheptadecanoyl-lipoteichoic acid synthesis (n=24), linked, unsubstituted, EC 2.7.8.12
   24 CDPglycerol + Diglucosyl-1,2 dianteisoheptadecanoylglycerol <=> Anteisoheptadecanoyllipoteichoic acid (n=24), linked, unsubstituted + 24 CMP + 24 proton  (cytosol)
   Genes: SQK_RS16325

47. Anteisoheptadecanoyl-lipoteichoic acid synthesis n=24 linked glucose substituted
   Anteisoheptadecanoyllipoteichoic acid (n=24), linked, unsubstituted + 24 UDPglucose <=> Anteisoheptadecanoyllipoteichoic acid (n=24), linked, glucose substituted + 24 proton + 24 UDP  (cytosol)

48. Anteisoheptadecanoyl-lipoteichoic acid synthesis n=24 unlinked D-alanine substituted
   Anteisoheptadecanoyllipoteichoic acid (n=24), linked, unsubstituted + 24 D-alanine + 24 ATP => Anteisoheptadecanoyllipoteichoic acid (n=24), linked, D-alanine substituted + 24 AMP + 24 Water + 24 Diphosphate  (cytosol)
   Genes: SQK_RS17320

49. anteisoheptadecanoyl-lipoteichoic acid synthesis (n=24), linked, N-acetylglucosamine substituted, EC 2.7.8.-
   Anteisoheptadecanoyllipoteichoic acid (n=24), linked, unsubstituted + 24 UDP-N-acetyl-alpha-D-glucosamine(2-) <=> Anteisoheptadecanoyllipoteichoic acid (n=24), linked, N-acetyl-D-glucosamine + 24 proton + 24 UDP  (cytosol)
   Genes: SQK_RS15170

50. isotetradecanoyl-lipoteichoic acid synthesis (n=24), linked, unsubstituted, EC 2.7.8.12
   24 CDPglycerol + Diglucosyl-1,2 diisotetradecanoylglycerol <=> 24 CMP + 24 proton + Isotetradecanoyllipoteichoic acid (n=24), linked, unsubstituted  (cytosol)
   Genes: SQK_RS16325

51. Isotetradecanoyl-lipoteichoic acid synthesis n=24 unlinked D-alanine substituted
   24 D-alanine + 24 ATP + Isotetradecanoyllipoteichoic acid (n=24), linked, unsubstituted => 24 AMP + 24 Water + Isotetradecanoyllipoteichoic acid (n=24), linked, D-alanine substituted + 24 Diphosphate  (cytosol)
   Genes: SQK_RS17320

52. isotetradecanoyl-lipoteichoic acid synthesis (n=24), linked, N-acetylglucosamine substituted, EC 2.7.8.-
   Isotetradecanoyllipoteichoic acid (n=24), linked, unsubstituted + 24 UDP-N-acetyl-alpha-D-glucosamine(2-) <=> 24 proton + Isotetradecanoyllipoteichoic acid (n=24), linked, N-acetyl-D-glucosamine + 24 UDP  (cytosol)
   Genes: SQK_RS15170

53. isopentadecanoyl-lipoteichoic acid synthesis (n=24), linked, unsubstituted, EC 2.7.8.12
   24 CDPglycerol + Diglucosyl-1,2 diisopentadecanoylglycerol <=> 24 CMP + 24 proton + Isopentadecanoyllipoteichoic acid (n=24), linked, unsubstituted  (cytosol)
   Genes: SQK_RS16325

54. Isopentadecanoyl-lipoteichoic acid synthesis n=24 unlinked D-alanine substituted
   24 D-alanine + 24 ATP + Isopentadecanoyllipoteichoic acid (n=24), linked, unsubstituted => 24 AMP + 24 Water + Isopentadecanoyllipoteichoic acid (n=24), linked, D-alanine substituted + 24 Diphosphate  (cytosol)
   Genes: SQK_RS17320

55. isopentadecanoyl-lipoteichoic acid synthesis (n=24), linked, N-acetylglucosamine substituted, EC 2.7.8.-
   Isopentadecanoyllipoteichoic acid (n=24), linked, unsubstituted + 24 UDP-N-acetyl-alpha-D-glucosamine(2-) <=> 24 proton + Isopentadecanoyllipoteichoic acid (n=24), linked, N-acetyl-D-glucosamine + 24 UDP  (cytosol)
   Genes: SQK_RS15170

56. isohexadecanoyl-lipoteichoic acid synthesis (n=24), linked, unsubstituted, EC 2.7.8.12
   24 CDPglycerol + Diglucosyl-1,2 diisohexadecanoylglycerol <=> 24 CMP + 24 proton + Isohexadecanoyllipoteichoic acid (n=24), linked, unsubstituted  (cytosol)
   Genes: SQK_RS16325

57. Isohexadecanoyl-lipoteichoic acid synthesis n=24 unlinked D-alanine substituted
   24 D-alanine + 24 ATP + Isohexadecanoyllipoteichoic acid (n=24), linked, unsubstituted => 24 AMP + 24 Water + Isohexadecanoyllipoteichoic acid (n=24), linked, D-alanine substituted + 24 Diphosphate  (cytosol)
   Genes: SQK_RS17320

58. isohexadecanoyl-lipoteichoic acid synthesis (n=24), linked, N-acetylglucosamine substituted, EC 2.7.8.-
   Isohexadecanoyllipoteichoic acid (n=24), linked, unsubstituted + 24 UDP-N-acetyl-alpha-D-glucosamine(2-) <=> 24 proton + Isohexadecanoyllipoteichoic acid (n=24), linked, N-acetyl-D-glucosamine + 24 UDP  (cytosol)
   Genes: SQK_RS15170

59. UDP-N-acetylenolpyruvoylglucosamine reductase, EC 1.1.1.158
   proton + Nicotinamide adenine dinucleotide phosphate - reduced + UDP-N-acetyl-3-O-(1-carboxyvinyl)-D-glucosamine => Nicotinamide adenine dinucleotide phosphate + UDP-N-acetylmuramate  (cytosol)
   Genes: SQK_RS17265

60. UDP-N-acetylmuramoyl-L-alanine synthetase, EC 6.3.2.8
   L-alanine + ATP + UDP-N-acetylmuramate => ADP + proton + hydrogenphosphate + UDP-N-acetylmuramoyl-L-alanine  (cytosol)
   Genes: SQK_RS13770

61. UDP-N-acetylmuramoyl-L-alanyl-D-glutamate synthetase, EC 6.3.2.9
   ATP + D-Glutamate + UDP-N-acetylmuramoyl-L-alanine => ADP + proton + hydrogenphosphate + UDP-N-acetylmuramoyl-L-alanyl-D-glutamate  (cytosol)
   Genes: SQK_RS09295

62. UDP-N-acetylmuramoyl-L-alanyl-D-glutamyl-meso-2,6-diaminopimelate synthetase, EC 6.3.2.13
   meso-2,6-Diaminoheptanedioate + ATP + UDP-N-acetylmuramoyl-L-alanyl-D-glutamate => ADP + proton + hydrogenphosphate + UDP-N-acetylmuramoyl-L-alanyl-D-gamma-glutamyl-meso-2,6-diaminopimelate  (cytosol)

63. UDP-N-acetylmuramoyl-L-alanyl-D-glutamyl-meso-2,6-diaminopimeloyl-D-alanyl-D-alanine synthetase, EC 6.3.2.15
   D-Alanyl-D-alanine + ATP + UDP-N-acetylmuramoyl-L-alanyl-D-gamma-glutamyl-meso-2,6-diaminopimelate => ADP + proton + hydrogenphosphate + UDP-N-acetylmuramoyl-L-alanyl-D-glutamyl-meso-2,6-diaminopimeloyl-D-alanyl-D-alanine  (cytosol)

64. Undecaprenyl diphosphate synthase, EC 2.5.1.31
   Farnesyl diphosphate + 8 Isopentenyl diphosphate => 8 Diphosphate + Undecaprenyl diphosphate  (cytosol)
   Genes: SQK_RS16335